Nucleotide metabolism - Stenotrophomonas muris
KEGG pathway smud01232
Organism: Stenotrophomonas muris (Prokaryotes > Bacteria > other Gammaproteobacteria > Stenotrophomonas)
Projected from a reference pathway through KEGG orthologs, so not all of it need apply to this organism.
Only part of this genome's gene assignments is listed here.
Class: Pathway map

Adenine ribonucleotide biosynthesis, IMP => ADP,ATP (module M00049, complete in this genome):
Step 1: IMP => N6-(1,2-Dicarboxyethyl)-AMP. Reaction R01135.
Step 2: N6-(1,2-Dicarboxyethyl)-AMP => AMP. N6-(1,2-Dicarboxyethyl)-AMP <=> Fumarate + AMP (R01083, EC 4.3.2.2). Catalysed by adenylosuccinate lyase: purB (ACUVWM_13535).
Step 3: AMP <=> ADP. Reaction R00127 or R00333.
Step 4: ADP <=> ATP. ATP + NDP <=> ADP + Nucleoside triphosphate (R00331, EC 2.7.4.6). Catalysed by nucleoside-diphosphate kinase: ndk (ACUVWM_08825).

Deoxyribonucleotide biosynthesis, ADP/GDP/CDP/UDP => dATP/dGTP/dCTP/dUTP (module M00053, partly present):
Step 1: ADP => dADP. Reaction R02017.
Step 2: dADP <=> dATP. ATP + dADP <=> ADP + dATP (R01137, EC 2.7.4.6). Catalysed by nucleoside-diphosphate kinase: ndk.
Step 3: New starting compound: GDP => dGDP. Reaction R02019.
Step 4: dGDP <=> dGTP. ATP + dGDP <=> ADP + dGTP (R01857, EC 2.7.4.6). Catalysed by nucleoside-diphosphate kinase: ndk.
Step 5: New starting compound: CDP => dCDP. Reaction R02024.
Step 6: dCDP <=> dCTP. ATP + dCDP <=> ADP + dCTP (R02326, EC 2.7.4.6). Catalysed by nucleoside-diphosphate kinase: ndk.
Step 7: New starting compound: UDP <=> dUDP. Reaction R02018.
Step 8: dUDP <=> dUTP. ATP + dUDP <=> ADP + dUTP (R02331, EC 2.7.4.6). Catalysed by nucleoside-diphosphate kinase: ndk.

Pyrimidine deoxyribonucleotide biosynthesis, UDP => dTTP (module M00938, partly present):
Step 1: UDP <=> dUDP. Reaction R02018.
Step 2: dUDP <=> dUTP. Reaction R02331 (ndk), as in step 8 of module M00053.
Step 3: dUTP => dUMP. dUTP + H2O <=> dUMP + Diphosphate (R02100, EC 3.6.1.23). Catalysed by dUTP diphosphatase: dut (ACUVWM_01640).
Step 4: dUMP => dTMP. Reaction R02101 or R06613.
Step 5: dTMP => dTDP. ATP + dTMP <=> ADP + dTDP (R02094, EC 2.7.4.9). Catalysed by dTMP kinase: tmk (ACUVWM_05025).
Step 6: dTDP <=> dTTP. ATP + dTDP <=> ADP + dTTP (R02093, EC 2.7.4.6). Catalysed by nucleoside-diphosphate kinase: ndk.

Pyrimidine ribonucleotide biosynthesis, UMP => UDP/UTP,CDP/CTP (module M00052, partly present):
Step 1: UMP <=> UDP. ATP + UMP <=> ADP + UDP (R00158, EC 2.7.4.22). Catalysed by uridylate kinase: pyrH (ACUVWM_06805).
Step 2: UDP <=> UTP. ATP + UDP <=> ADP + UTP (R00156, EC 2.7.4.6). Catalysed by nucleoside-diphosphate kinase: ndk.
Step 3: UTP => CTP. Reaction R00571 or R00573.
Step 4: CTP <=> CDP. ATP + CDP <=> ADP + CTP (R00570, EC 2.7.4.6). Catalysed by nucleoside-diphosphate kinase: ndk.

Further reactions:
  IMP => Inosine. IMP + H2O <=> Inosine + Orthophosphate (R01126, EC 3.1.3.5). Catalysed by 5'/3'-nucleotidase: surE (ACUVWM_07780).
  AMP => Adenosine. AMP + H2O <=> Adenosine + Orthophosphate (R00183, EC 3.1.3.5). Catalysed by 5'/3'-nucleotidase: surE.
  Hypoxanthine => Xanthine. Hypoxanthine + NAD+ + H2O <=> Xanthine + NADH + H+ (R01768, EC 1.17.1.4). Catalysed by xanthine dehydrogenase YagR molybdenum-binding subunit: paoC (ACUVWM_10495); xanthine dehydrogenase YagT iron-sulfur-binding subunit: paoA (ACUVWM_10505).
  GDP <=> GTP. ATP + GDP <=> ADP + GTP (R00330, EC 2.7.4.6). Catalysed by nucleoside-diphosphate kinase: ndk.
  GMP => Guanosine. GMP + H2O <=> Guanosine + Orthophosphate (R01227, EC 3.1.3.5). Catalysed by 5'/3'-nucleotidase: surE.
  dGMP => Deoxyguanosine. dGMP + H2O <=> Deoxyguanosine + Orthophosphate (R01968, EC 3.1.3.5). Catalysed by 5'/3'-nucleotidase: surE.
  Uracil => UMP. UMP + Diphosphate <=> Uracil + 5-Phospho-alpha-D-ribose 1-diphosphate (R00966, EC 2.4.2.9). Catalysed by uracil phosphoribosyltransferase: upp (ACUVWM_08260).
  UMP => Uridine. UMP + H2O <=> Uridine + Orthophosphate (R00963, EC 3.1.3.5). Catalysed by 5'/3'-nucleotidase: surE.
  CMP => Cytidine. CMP + H2O <=> Cytidine + Orthophosphate (R00511, EC 3.1.3.5). Catalysed by 5'/3'-nucleotidase: surE.
  CMP <=> CDP. ATP + CMP <=> ADP + CDP (R00512, EC 2.7.4.25). Catalysed by CMP/dCMP kinase: cmk (ACUVWM_08770).
  dUMP => dUDP. ATP + dUMP <=> ADP + dUDP (R02098, EC 2.7.4.9). Catalysed by dTMP kinase: tmk.
  dUMP => Deoxyuridine. dUMP + H2O <=> Deoxyuridine + Orthophosphate (R02102, EC 3.1.3.5). Catalysed by 5'/3'-nucleotidase: surE.
  dCMP => Deoxycytidine. dCMP + H2O <=> Deoxycytidine + Orthophosphate (R01664, EC 3.1.3.5). Catalysed by 5'/3'-nucleotidase: surE.
  dCMP <=> dCDP. ATP + dCMP <=> ADP + dCDP (R01665, EC 2.7.4.25). Catalysed by CMP/dCMP kinase: cmk.
  dCTP => dUTP. dCTP + H2O <=> dUTP + Ammonia (R02325, EC 3.5.4.13). Catalysed by dCTP deaminase: dcd (ACUVWM_14775).
  dTMP => Thymidine. dTMP + H2O <=> Thymidine + Orthophosphate (R01569, EC 3.1.3.5). Catalysed by 5'/3'-nucleotidase: surE.
  dTTP => dTMP. dTTP + H2O <=> dTMP + Diphosphate (R11323, EC 3.6.1.9). Catalysed by nucleoside triphosphate diphosphatase: mazG (ACUVWM_15870).
  Xanthosine 5'-phosphate => Xanthosine. Xanthosine 5'-phosphate + H2O <=> Xanthosine + Orthophosphate (R02719, EC 3.1.3.5). Catalysed by 5'/3'-nucleotidase: surE.
  ATP => AMP. ATP + H2O <=> AMP + Diphosphate (R00087, EC 3.6.1.9). Catalysed by nucleoside triphosphate diphosphatase: mazG.
  GTP => GMP. GTP + H2O <=> GMP + Diphosphate (R00426, EC 3.6.1.9). Catalysed by nucleoside triphosphate diphosphatase: mazG.
  UTP => UMP. UTP + H2O <=> UMP + Diphosphate (R00662, EC 3.6.1.9). Catalysed by nucleoside triphosphate diphosphatase: mazG.
  CTP => CMP. CTP + H2O <=> CMP + Diphosphate (R00515, EC 3.6.1.9). Catalysed by nucleoside triphosphate diphosphatase: mazG.
  dIDP <=> dITP. ATP + dIDP <=> ADP + dITP (R03530, EC 2.7.4.6). Catalysed by nucleoside-diphosphate kinase: ndk.
  2'-Deoxyinosine 5'-phosphate => Deoxyinosine. 2'-Deoxyinosine 5'-phosphate + H2O <=> Deoxyinosine + Orthophosphate (R12958, EC 3.1.3.5). Catalysed by 5'/3'-nucleotidase: surE.
  IDP <=> ITP. ATP + IDP <=> ADP + ITP (R00722, EC 2.7.4.6). Catalysed by nucleoside-diphosphate kinase: ndk.
  dAMP => Deoxyadenosine. dAMP + H2O <=> Deoxyadenosine + Orthophosphate (R02088, EC 3.1.3.5). Catalysed by 5'/3'-nucleotidase: surE.

Modules complete in this genome:
  Adenine ribonucleotide biosynthesis, IMP => ADP,ATP (M00049)
